A KEGG organism pathway
Organism: Pogoniulus pusillus (red-fronted tinkerbird) (Eukaryotes > Animals > Birds > other Telluraves)
The steps and any description are KEGG's general ones. This genome's genes are matched to them by orthology.
Only part of this genome's gene assignments is listed here.

[Reaction sequence 1]
(1) Glycine => 5-Aminolevulinate. Succinyl-CoA + Glycine <=> 5-Aminolevulinate + CoA + CO2 (R00830, EC 2.3.1.37). Catalysed by 5-aminolevulinate synthase: ALAS1 (135182460).
(2) 5-Aminolevulinate => Porphobilinogen. 2 5-Aminolevulinate <=> Porphobilinogen + 2 H2O (R00036, EC 4.2.1.24). Catalysed by porphobilinogen synthase: ALAD (135190033).
(3) Porphobilinogen => Hydroxymethylbilane. 4 Porphobilinogen + H2O <=> Hydroxymethylbilane + 4 Ammonia (R00084, EC 2.5.1.61). Catalysed by hydroxymethylbilane synthase: HMBS (135191047).
(4) Hydroxymethylbilane => Uroporphyrinogen III. Hydroxymethylbilane <=> Uroporphyrinogen III + H2O (R03165, EC 4.2.1.75). Catalysed by uroporphyrinogen-III synthase: UROS (135176314).
(5) Uroporphyrinogen III => Coproporphyrinogen III. Uroporphyrinogen III <=> Coproporphyrinogen III + 4 CO2 (R03197, EC 4.1.1.37). Catalysed by uroporphyrinogen decarboxylase: UROD (135177553).
(6) Coproporphyrinogen III => Protoporphyrinogen IX. Coproporphyrinogen III + Oxygen <=> Protoporphyrinogen IX + 2 CO2 + 2 H2O (R03220, EC 1.3.3.3). Catalysed by coproporphyrinogen III oxidase: CPOX (135175291).
(7) Protoporphyrinogen IX => Protoporphyrin. Protoporphyrinogen IX + 3 Oxygen <=> Protoporphyrin + 3 Hydrogen peroxide (R03222, EC 1.3.3.4). Catalysed by protoporphyrinogen/coproporphyrinogen III oxidase: PPOX (135192562).
(8) Protoporphyrin => Heme. Protoporphyrin + Fe2+ <=> Heme + 2 H+ (R00310, EC 4.98.1.1). Catalysed by protoporphyrin/coproporphyrin ferrochelatase: FECH (135174511).

[Reaction sequence 2 (genes listed for only part of it)]
(1) 4-Hydroxybenzoate + all-trans-Polyprenyl diphosphate => 4-Hydroxy-3-polyprenylbenzoate. all-trans-Polyprenyl diphosphate + 4-Hydroxybenzoate <=> 4-Hydroxy-3-polyprenylbenzoate + Diphosphate (R05000, EC 2.5.1.39). Catalysed by 4-hydroxybenzoate polyprenyltransferase: COQ2 (135179070).
(2) 4-Hydroxy-3-polyprenylbenzoate => 3,4-Dihydroxy-5-polyprenylbenzoate. 4-Hydroxy-3-polyprenylbenzoate + 2 Reduced [2Fe-2S] ferredoxin + Oxygen + 2 H+ <=> 3,4-Dihydroxy-5-polyprenylbenzoate + 2 Oxidized [2Fe-2S] ferredoxin + H2O (R08770, EC 1.14.15.45). Catalysed by 4-hydroxy-3-polyprenylbenzoate 5-hydroxylase / 2-methoxy-6-polyprenylphenol 4-hydroxylase: COQ6 (135178483).
(3) 3,4-Dihydroxy-5-polyprenylbenzoate => 3-Methoxy-4-hydroxy-5-polyprenylbenzoate. 3,4-Dihydroxy-5-polyprenylbenzoate + S-Adenosyl-L-methionine <=> 3-Methoxy-4-hydroxy-5-polyprenylbenzoate + S-Adenosyl-L-homocysteine (R08771, EC 2.1.1.114). Catalysed by polyprenyldihydroxybenzoate methyltransferase / 3-demethylubiquinol 3-O-methyltransferase: COQ3 (135189596).
(4) 3-Methoxy-4-hydroxy-5-polyprenylbenzoate => 2-Polyprenyl-6-methoxyphenol. 3-Methoxy-4-hydroxy-5-polyprenylbenzoate <=> 2-Polyprenyl-6-methoxyphenol + CO2 (R08772, EC 4.1.1.130). Catalysed by 4-hydroxy-3-methoxy-5-polyprenylbenzoate decarboxylase: COQ4 (135190242).
(5) 2-Polyprenyl-6-methoxyphenol => 2-Methoxy-6-all-trans-polyprenyl-1,4-benzoquinol. 2-Polyprenyl-6-methoxyphenol + 2 Reduced [2Fe-2S] ferredoxin + Oxygen + 2 H+ <=> 2-Methoxy-6-all-trans-polyprenyl-1,4-benzoquinol + 2 Oxidized [2Fe-2S] ferredoxin + H2O (R13426, EC 1.14.15.46). Catalysed by 4-hydroxy-3-polyprenylbenzoate 5-hydroxylase / 2-methoxy-6-polyprenylphenol 4-hydroxylase: COQ6.
(6) 2-Methoxy-6-all-trans-polyprenyl-1,4-benzoquinol => 5-Methoxy-2-methyl-3-(all-trans-polyprenyl)benzene-1,4-diol. S-Adenosyl-L-methionine + 2-Methoxy-6-all-trans-polyprenyl-1,4-benzoquinol <=> S-Adenosyl-L-homocysteine + 5-Methoxy-2-methyl-3-(all-trans-polyprenyl)benzene-1,4-diol (R09737, EC 2.1.1.201). Catalysed by 2-methoxy-6-polyprenyl-1,4-benzoquinol methylase: COQ5 (135189019).
(7) 5-Methoxy-2-methyl-3-(all-trans-polyprenyl)benzene-1,4-diol => 2-Polyprenyl-3-methyl-6-methoxy-1,4-benzoquinone. Reaction R13456.
(8) 2-Polyprenyl-3-methyl-6-methoxy-1,4-benzoquinone => 2-Polyprenyl-3-methyl-5-hydroxy-6-methoxy-1,4-benzoquinone. 2-Polyprenyl-3-methyl-6-methoxy-1,4-benzoquinone + NADH + Oxygen <=> 2-Polyprenyl-3-methyl-5-hydroxy-6-methoxy-1,4-benzoquinone + NAD+ + H2O (R13408, EC 1.14.13.253). Catalysed by 3-demethoxyubiquinone 3-hydroxylase (NADH): COQ7 (135180960).
(9) 2-Polyprenyl-3-methyl-5-hydroxy-6-methoxy-1,4-benzoquinone => Ubiquinone. 2-Polyprenyl-3-methyl-5-hydroxy-6-methoxy-1,4-benzoquinone + S-Adenosyl-L-methionine <=> Ubiquinone + S-Adenosyl-L-homocysteine (R08781, EC 2.1.1.64). Catalysed by polyprenyldihydroxybenzoate methyltransferase / 3-demethylubiquinol 3-O-methyltransferase: COQ3.

[Reaction sequence 3 (genes listed for only part of it)]
(1) D-Glucose 1-phosphate => UDP-glucose. UTP + D-Glucose 1-phosphate <=> Diphosphate + UDP-glucose (R00289, EC 2.7.7.9). Catalysed by UTP--glucose-1-phosphate uridylyltransferase: UGP2 (135176880).
(2) UDP-glucose => UDP-glucuronate. UDP-glucose + H2O + 2 NAD+ <=> UDP-glucuronate + 2 NADH + 2 H+ (R00286, EC 1.1.1.22). Catalysed by UDPglucose 6-dehydrogenase: UGDH (135178314).
(3) UDP-glucuronate => beta-D-Glucuronoside. Reaction R01383.
(4) beta-D-Glucuronoside => D-Glucuronate. H2O + beta-D-Glucuronoside <=> D-Glucuronate + Alcohol (R01478, EC 3.2.1.31). Catalysed by beta-glucuronidase: GUSB (135187242).
(5) D-Glucuronate => L-Gulonate. L-Gulonate + NADP+ <=> D-Glucuronate + NADPH + H+ (R01481, EC 1.1.1.2). Catalysed by alcohol dehydrogenase (NADP+): AKR1A1 (135177540).
(6) L-Gulonate => L-Gulono-1,4-lactone. L-Gulono-1,4-lactone + H2O <=> L-Gulonate (R02933, EC 3.1.1.17). Catalysed by gluconolactonase: 135175679.
(7) L-Gulono-1,4-lactone => Ascorbate. L-Gulono-1,4-lactone + Oxygen <=> L-xylo-Hexulonolactone + Hydrogen peroxide (R03184, EC 1.1.3.8). Catalysed by L-gulonolactone oxidase: 135177010. Then: Ascorbate <=> L-xylo-Hexulonolactone (R00647). Non-enzymatic. Alternatively: L-Gulono-1,4-lactone + Oxygen <=> Ascorbate + Hydrogen peroxide (R10053, EC 1.1.3.8). Catalysed by L-gulonolactone oxidase: 135177010.

[Reaction sequence 4]
(1) IMP => N6-(1,2-Dicarboxyethyl)-AMP. GTP + IMP + L-Aspartate <=> GDP + Orthophosphate + N6-(1,2-Dicarboxyethyl)-AMP (R01135, EC 6.3.4.4). Catalysed by adenylosuccinate synthase: ADSS2 (135183538), ADSS1 (135185861).
(2) N6-(1,2-Dicarboxyethyl)-AMP => AMP. N6-(1,2-Dicarboxyethyl)-AMP <=> Fumarate + AMP (R01083, EC 4.3.2.2). Catalysed by adenylosuccinate lyase: ADSL (135181805).
(3) AMP => ADP. ATP + AMP <=> 2 ADP (R00127, EC 2.7.4.3). Catalysed by adenylate kinase: AK7 (135174640), AK4 (135177450), AK5 (135177604), AK1 (135190170), AK8 (135190310), AK2 (135190841); adenylate kinase: AK6 (135173237); adenylate/nucleoside-diphosphate kinase: AK9 (135189521). Alternatively: Nucleoside triphosphate + AMP <=> NDP + ADP (R00333, EC 2.7.4.10). Catalysed by nucleoside-triphosphate--adenylate kinase: AK3 (135173353).
(4) ADP => ATP. ATP + NDP <=> ADP + Nucleoside triphosphate (R00331, EC 2.7.4.6). Catalysed by nucleoside-diphosphate kinase: 135180637; adenylate/nucleoside-diphosphate kinase: AK9.

[Reaction sequence 5]
(1) UMP <=> UDP. ATP + UMP <=> ADP + UDP (R00158, EC 2.7.4.14). Catalysed by UMP-CMP kinase: CMPK1 (135177505).
(2) UDP <=> UTP. ATP + UDP <=> ADP + UTP (R00156, EC 2.7.4.6). Catalysed by nucleoside-diphosphate kinase: 135180637; adenylate/nucleoside-diphosphate kinase: AK9.
(3) UTP => CTP. ATP + UTP + Ammonia <=> ADP + Orthophosphate + CTP (R00571, EC 6.3.4.2). Catalysed by CTP synthase: CTPS2 (135179937), CTPS1 (135190706). Alternatively: ATP + UTP + L-Glutamine + H2O <=> ADP + Orthophosphate + CTP + L-Glutamate (R00573, EC 6.3.4.2). Catalysed by CTP synthase: CTPS2, CTPS1.
(4) CTP <=> CDP. ATP + CDP <=> ADP + CTP (R00570, EC 2.7.4.6). Catalysed by nucleoside-diphosphate kinase: 135180637; adenylate/nucleoside-diphosphate kinase: AK9.

[Reaction sequence 6]
(1) Tetrahydrofolate => 5,10-Methylenetetrahydrofolate. 5,10-Methylenetetrahydrofolate + Glycine + H2O <=> Tetrahydrofolate + L-Serine (R00945, EC 2.1.2.1). Catalysed by glycine hydroxymethyltransferase: SHMT2 (135174289), SHMT1 (135180794).
(2) 5,10-Methylenetetrahydrofolate <=> 5,10-Methenyltetrahydrofolate. 5,10-Methylenetetrahydrofolate + NADP+ <=> 5,10-Methenyltetrahydrofolate + NADPH (R01220, EC 1.5.1.5). Catalysed by methylenetetrahydrofolate dehydrogenase (NADP+) / methenyltetrahydrofolate cyclohydrolase / formyltetrahydrofolate synthetase: MTHFD1 (135182997). Alternatively: 5,10-Methylenetetrahydrofolate + NAD+ <=> 5,10-Methenyltetrahydrofolate + NADH (R01218, EC 1.5.1.15). Catalysed by methylenetetrahydrofolate dehydrogenase(NAD+) / 5,10-methenyltetrahydrofolate cyclohydrolase: MTHFD2L (135178635), MTHFD2 (135192520).
(3) 5,10-Methenyltetrahydrofolate <=> 10-Formyltetrahydrofolate. 5,10-Methenyltetrahydrofolate + H2O <=> 10-Formyltetrahydrofolate + H+ (R01655, EC 3.5.4.9). Catalysed by methylenetetrahydrofolate dehydrogenase (NADP+) / methenyltetrahydrofolate cyclohydrolase / formyltetrahydrofolate synthetase: MTHFD1; methylenetetrahydrofolate dehydrogenase(NAD+) / 5,10-methenyltetrahydrofolate cyclohydrolase: MTHFD2L, MTHFD2.
(4) 10-Formyltetrahydrofolate => Tetrahydrofolate. Tetrahydrofolate + Formate + ATP <=> ADP + Orthophosphate + 10-Formyltetrahydrofolate (R00943, EC 6.3.4.3). Catalysed by methylenetetrahydrofolate dehydrogenase (NADP+) / methenyltetrahydrofolate cyclohydrolase / formyltetrahydrofolate synthetase: MTHFD1; monofunctional C1-tetrahydrofolate synthase, mitochondrial: MTHFD1L (135189253).

[Reaction sequence 7]
(1) GTP => (8S)-3',8-Cyclo-7,8-dihydroguanosine 5'-triphosphate. GTP + S-Adenosyl-L-methionine + Reduced acceptor <=> (8S)-3',8-Cyclo-7,8-dihydroguanosine 5'-triphosphate + 5'-Deoxyadenosine + L-Methionine + Acceptor (R09394, EC 4.1.99.22). Catalysed by GTP 3',8-cyclase / cyclic pyranopterin monophosphate synthase: MOCS1 (135183386).
(2) (8S)-3',8-Cyclo-7,8-dihydroguanosine 5'-triphosphate => Precursor Z. (8S)-3',8-Cyclo-7,8-dihydroguanosine 5'-triphosphate + H2O <=> Precursor Z + Diphosphate (R11372, EC 4.6.1.17). Catalysed by GTP 3',8-cyclase / cyclic pyranopterin monophosphate synthase: MOCS1.
(3) Precursor Z => Molybdopterin. Precursor Z + 2 Thiocarboxy-[sulfur-carrier protein] <=> Molybdopterin + 2 Sulfur-carrier protein (R09395, EC 2.8.1.12). Catalysed by molybdopterin synthase catalytic subunit: MOCS2 (135173626).
(4) Molybdopterin => Adenylated molybdopterin. ATP + Molybdopterin <=> Diphosphate + Adenylated molybdopterin (R09726, EC 2.7.7.75). Catalysed by gephyrin: GPHN (135177378).
(5) Adenylated molybdopterin => Molybdoenzyme molybdenum cofactor. Adenylated molybdopterin + Molybdate <=> Molybdoenzyme molybdenum cofactor + AMP + H2O (R09735, EC 2.10.1.1). Catalysed by gephyrin: GPHN.

[Reaction sequence 8]
(1) Octanoyl-[acp] => [Glycine cleavage system H]-N6-octanoyl-L-lysine. Octanoyl-[acp] + Glycine cleavage system H <=> [Glycine cleavage system H]-N6-octanoyl-L-lysine + Acyl-carrier protein (R12428, EC 2.3.1.181). Catalysed by lipoyl(octanoyl) transferase 2: LIPT2 (135175801).
(2) [Glycine cleavage system H]-N6-octanoyl-L-lysine => Dihydrolipoylprotein. [Glycine cleavage system H]-N6-octanoyl-L-lysine + [Fe-S] cluster scaffold protein carrying a [4Fe-4S]2+ cluster + 2 S-Adenosyl-L-methionine + 2 Reduced [2Fe-2S] ferredoxin + 8 H+ <=> Dihydrolipoylprotein + [Fe-S] cluster scaffold protein + 2 Hydrogen sulfide + 4 Fe2+ + 2 L-Methionine + 2 5'-Deoxyadenosine + 2 Oxidized [2Fe-2S] ferredoxin (R12424, EC 2.8.1.8). Catalysed by lipoyl synthase: LIAS (135178315).
(3) Dihydrolipoylprotein => Enzyme N6-(dihydrolipoyl)lysine. Dihydrolipoylprotein + Lipoyl-carrier protein E2 <=> Glycine cleavage system H + Enzyme N6-(dihydrolipoyl)lysine (R12432, EC 2.3.1.204). Catalysed by lipoyltransferase 1: LIPT1 (135175443).

[Reaction sequence 9]
(1) L-Glutamate => gamma-L-Glutamyl-L-cysteine. ATP + L-Glutamate + L-Cysteine <=> ADP + Orthophosphate + gamma-L-Glutamyl-L-cysteine (R00894, EC 6.3.2.2). Catalysed by glutamate---cysteine ligase catalytic subunit: GCLC (135176659); glutamate---cysteine ligase regulatory subunit: GCLM (135177683).
(2) gamma-L-Glutamyl-L-cysteine => Glutathione. ATP + gamma-L-Glutamyl-L-cysteine + Glycine <=> ADP + Orthophosphate + Glutathione (R00497, EC 6.3.2.3). Catalysed by glutathione synthase: GSS (135188280).

[Reaction sequence 10 (genes listed for only part of it)]
(1) L-Tryptophan => L-Formylkynurenine. L-Tryptophan + Oxygen <=> L-Formylkynurenine (R00678, EC 1.13.11.11, 1.13.11.52). Catalysed by tryptophan 2,3-dioxygenase: TDO2 (135178124); indoleamine 2,3-dioxygenase: IDO2 (135192385).
(2) L-Formylkynurenine => L-Kynurenine. L-Formylkynurenine + H2O <=> Formate + L-Kynurenine (R01959, EC 3.5.1.9). Catalysed by arylformamidase: AFMID (135179241).
(3) L-Kynurenine => 3-Hydroxy-L-kynurenine. L-Kynurenine + Oxygen + NADPH + H+ <=> 3-Hydroxy-L-kynurenine + NADP+ + H2O (R01960, EC 1.14.13.9). Catalysed by kynurenine 3-monooxygenase: KMO (135187394).
(4) 3-Hydroxy-L-kynurenine => 3-Hydroxyanthranilate. 3-Hydroxy-L-kynurenine + H2O <=> 3-Hydroxyanthranilate + L-Alanine (R02668, EC 3.7.1.3). Catalysed by kynureninase: KYNU (135187486).
(5) 3-Hydroxyanthranilate => 2-Amino-3-carboxymuconate semialdehyde. 3-Hydroxyanthranilate + Oxygen <=> 2-Amino-3-carboxymuconate semialdehyde (R02665, EC 1.13.11.6). Catalysed by 3-hydroxyanthranilate 3,4-dioxygenase: HAAO (135189131).
(6) 2-Amino-3-carboxymuconate semialdehyde => Quinolinate. Quinolinate + H2O <=> 2-Amino-3-carboxymuconate semialdehyde (R04293). Non-enzymatic.
(7) Quinolinate => Nicotinate D-ribonucleotide. Reaction R03348.
(8) Nicotinate D-ribonucleotide => Deamino-NAD+. ATP + Nicotinate D-ribonucleotide <=> Diphosphate + Deamino-NAD+ (R03005, EC 2.7.7.1, 2.7.7.18). Catalysed by nicotinamide mononucleotide adenylyltransferase: NMNAT2 (135177708), NMNAT3 (135187071), NMNAT1 (135190686).
(9) Deamino-NAD+ => NAD+. ATP + Deamino-NAD+ + L-Glutamine + H2O <=> AMP + Diphosphate + NAD+ + L-Glutamate (R00257, EC 6.3.5.1). Catalysed by NAD+ synthase (glutamine-hydrolysing): NADSYN1 (135185881).

[Reaction sequence 11]
(1) L-Glutamine => Carbamoyl phosphate. 2 ATP + L-Glutamine + HCO3- + H2O <=> 2 ADP + Orthophosphate + L-Glutamate + Carbamoyl phosphate (R00575, EC 6.3.5.5). Catalysed by carbamoyl-phosphate synthase / aspartate carbamoyltransferase / dihydroorotase: CAD (135176969).
(2) Carbamoyl phosphate => N-Carbamoyl-L-aspartate. Carbamoyl phosphate + L-Aspartate <=> Orthophosphate + N-Carbamoyl-L-aspartate (R01397, EC 2.1.3.2). Catalysed by carbamoyl-phosphate synthase / aspartate carbamoyltransferase / dihydroorotase: CAD.
(3) N-Carbamoyl-L-aspartate => (S)-Dihydroorotate. (S)-Dihydroorotate + H2O <=> N-Carbamoyl-L-aspartate (R01993, EC 3.5.2.3). Catalysed by carbamoyl-phosphate synthase / aspartate carbamoyltransferase / dihydroorotase: CAD.
(4) (S)-Dihydroorotate => Orotate. (S)-Dihydroorotate + Quinone <=> Orotate + Hydroquinone (R01868, EC 1.3.5.2). Catalysed by dihydroorotate dehydrogenase: DHODH (135184447).
(5) Orotate + 5-Phospho-alpha-D-ribose 1-diphosphate => Orotidine 5'-phosphate. Orotidine 5'-phosphate + Diphosphate <=> Orotate + 5-Phospho-alpha-D-ribose 1-diphosphate (R01870, EC 2.4.2.10). Catalysed by uridine monophosphate synthetase: UMPS (135182537).
(6) Orotidine 5'-phosphate => UMP. Orotidine 5'-phosphate <=> UMP + CO2 (R00965, EC 4.1.1.23). Catalysed by uridine monophosphate synthetase: UMPS.

[Reaction sequence 12 (genes listed for only part of it)]
(1) L-Glutamyl-tRNA(Glu) => (S)-4-Amino-5-oxopentanoate. Reaction R04109.
(2) (S)-4-Amino-5-oxopentanoate => 5-Aminolevulinate. Reaction R02272.
(3) 5-Aminolevulinate => Porphobilinogen. Reaction R00036 (ALAD), as in step 2 of reaction sequence 1.
(4) Porphobilinogen => Hydroxymethylbilane. Reaction R00084 (HMBS), as in step 3 of reaction sequence 1.
(5) Hydroxymethylbilane => Uroporphyrinogen III. Reaction R03165 (UROS), as in step 4 of reaction sequence 1.
(6) Uroporphyrinogen III => Coproporphyrinogen III. Reaction R03197 (UROD), as in step 5 of reaction sequence 1.
(7) Coproporphyrinogen III => Coproporphyrin III. Coproporphyrinogen III + 3 Oxygen <=> Coproporphyrin III + 3 Hydrogen peroxide (R04178, EC 1.3.3.15). Catalysed by protoporphyrinogen/coproporphyrinogen III oxidase: PPOX.
(8) Coproporphyrin III => Fe-coproporphyrin III. Fe-coproporphyrin III + 2 H+ <=> Coproporphyrin III + Fe2+ (R11329, EC 4.99.1.9). Catalysed by protoporphyrin/coproporphyrin ferrochelatase: FECH.
(9) Fe-coproporphyrin III => Heme. Reaction R11522.

[Reaction sequence 13]
(1) Octanoyl-[acp] => [Lipoyl-carrier protein E2]-N6-octanoyl-L-lysine. Octanoyl-[acp] + Lipoyl-carrier protein E2 <=> [Lipoyl-carrier protein E2]-N6-octanoyl-L-lysine + Acyl-carrier protein (R12427, EC 2.3.1.181). Catalysed by lipoyltransferase 1: LIPT1.
(2) [Lipoyl-carrier protein E2]-N6-octanoyl-L-lysine => Enzyme N6-(dihydrolipoyl)lysine. [Lipoyl-carrier protein E2]-N6-octanoyl-L-lysine + [Fe-S] cluster scaffold protein carrying a [4Fe-4S]2+ cluster + 2 S-Adenosyl-L-methionine + 2 Reduced [2Fe-2S] ferredoxin + 8 H+ <=> Enzyme N6-(dihydrolipoyl)lysine + [Fe-S] cluster scaffold protein + 2 Hydrogen sulfide + 4 Fe2+ + 2 L-Methionine + 2 5'-Deoxyadenosine + 2 Oxidized [2Fe-2S] ferredoxin (R12423, EC 2.8.1.8). Catalysed by lipoyl synthase: LIAS.
(3) From the substrate of step 1: Octanoyl-[acp] => [Glycine cleavage system H]-N6-octanoyl-L-lysine. Reaction R12428 (LIPT2), as in step 1 of reaction sequence 8.
(4) [Glycine cleavage system H]-N6-octanoyl-L-lysine => Dihydrolipoylprotein. Reaction R12424 (LIAS), as in step 2 of reaction sequence 8.

[Further reactions]
- L-Glutamate => L-Glutamyl-tRNA(Glu). tRNA(Glu) + L-Glutamate + ATP <=> L-Glutamyl-tRNA(Glu) + Diphosphate + AMP (R05578, EC 6.1.1.17). Catalysed by glutamyl-tRNA synthetase: EARS2 (135180670); bifunctional glutamyl/prolyl-tRNA synthetase: EPRS1 (135186636).
- Malonyl-[acp] methyl ester => 3-Ketoglutaryl-[acp] methyl ester. Malonyl-[acp] methyl ester + Malonyl-[acyl-carrier protein] <=> 3-Ketoglutaryl-[acp] methyl ester + CO2 + Acyl-carrier protein (R10115, EC 2.3.1.179). Catalysed by 3-oxoacyl-[acyl-carrier-protein] synthase II: OXSM (135188024).
- Glutaryl-[acp] methyl ester => 3-Ketopimeloyl-[acp] methyl ester. Glutaryl-[acp] methyl ester + Malonyl-[acyl-carrier protein] <=> 3-Ketopimeloyl-[acp] methyl ester + CO2 + Acyl-carrier protein (R10119, EC 2.3.1.179). Catalysed by 3-oxoacyl-[acyl-carrier-protein] synthase II: OXSM.
- Riboflavin => FMN. ATP + Riboflavin <=> ADP + FMN (R00549, EC 2.7.1.26). Catalysed by riboflavin kinase: RFK (135173307).
- FMN => FAD. ATP + FMN <=> Diphosphate + FAD (R00161, EC 2.7.7.2). Catalysed by FAD synthetase: FLAD1 (135192744).
- Cob(II)yrinate a,c diamide => Adenosyl cobyrinate a,c diamide. 2 ATP + 2 Cob(II)yrinate a,c diamide + [Reduced NADPH---hemoprotein reductase] <=> 2 Triphosphate + 2 Adenosyl cobyrinate a,c diamide + [Oxidized NADPH---hemoprotein reductase] (R12184, EC 2.5.1.17). Catalysed by cob(I)alamin adenosyltransferase: MMAB (135188787).
- D-Fructose 6-phosphate => D-Mannose 6-phosphate. D-Mannose 6-phosphate <=> D-Fructose 6-phosphate (R00772, EC 5.3.1.8). Catalysed by mannose-6-phosphate isomerase: MPI (135182814).
- D-Mannose 6-phosphate <=> D-Mannose 1-phosphate (R01818, EC 5.4.2.8). Catalysed by phosphomannomutase: PMM2 (135180546), PMM1 (135181780).
- D-Mannose 1-phosphate => GDP-mannose. GTP + D-Mannose 1-phosphate <=> Diphosphate + GDP-mannose (R00885, EC 2.7.7.13). Catalysed by mannose-1-phosphate guanylyltransferase: GMPPB (135182370), GMPPA (135186613).
- Dihydropteroate => Dihydrofolate. ATP + Dihydropteroate + L-Glutamate <=> ADP + Orthophosphate + Dihydrofolate (R02237, EC 6.3.2.17). Catalysed by folylpolyglutamate synthase: FPGS (135190131).
- Dihydrofolate <=> Tetrahydrofolate. Tetrahydrofolate + NAD+ <=> Dihydrofolate + NADH + H+ (R00936, EC 1.5.1.3). Catalysed by dihydrofolate reductase: DHFR (135193087).
- Dihydrofolate <=> Tetrahydrofolate. Tetrahydrofolate + NADP+ <=> Dihydrofolate + NADPH + H+ (R00939, EC 1.5.1.3). Catalysed by dihydrofolate reductase: DHFR.
- 2-Oxo-3-hydroxy-4-phosphobutanoate <=> O-Phospho-4-hydroxy-L-threonine. O-Phospho-4-hydroxy-L-threonine + 2-Oxoglutarate <=> 2-Oxo-3-hydroxy-4-phosphobutanoate + L-Glutamate (R05085, EC 2.6.1.52). Catalysed by phosphoserine aminotransferase: PSAT1 (135173457).
- Pyridoxine phosphate => Pyridoxal phosphate. Pyridoxine phosphate + Oxygen <=> Hydrogen peroxide + Pyridoxal phosphate (R00278, EC 1.4.3.5). Catalysed by pyridoxamine 5'-phosphate oxidase: PNPO (135191959).
- (R)-4'-Phosphopantothenoyl-L-cysteine => Pantetheine 4'-phosphate. (R)-4'-Phosphopantothenoyl-L-cysteine <=> Pantetheine 4'-phosphate + CO2 (R03269, EC 4.1.1.36). Catalysed by phosphopantothenoylcysteine decarboxylase: PPCDC (135182692).
- Pantetheine 4'-phosphate => Dephospho-CoA. ATP + Pantetheine 4'-phosphate <=> Diphosphate + Dephospho-CoA (R03035, EC 2.7.7.3). Catalysed by phosphopantetheine adenylyltransferase / dephospho-CoA kinase: COASY (135191745).
- Thiamin monophosphate => Thiamine. Thiamin monophosphate + H2O <=> Thiamine + Orthophosphate (R02135, EC 3.1.3.1). Catalysed by alkaline phosphatase: 135186726.
- Thiamine => Thiamin diphosphate. ATP + Thiamine <=> AMP + Thiamin diphosphate (R00619, EC 2.7.6.2). Catalysed by thiamine pyrophosphokinase: TPK1 (135189491).
- L-Valine <=> 3-Methyl-2-oxobutanoic acid. L-Valine + 2-Oxoglutarate <=> 3-Methyl-2-oxobutanoic acid + L-Glutamate (R01214, EC 2.6.1.42). Catalysed by branched-chain amino acid aminotransferase: BCAT1 (135182134).
- Pantothenate => D-4'-Phosphopantothenate. ATP + Pantothenate <=> ADP + D-4'-Phosphopantothenate (R03018, EC 2.7.1.33). Catalysed by type II pantothenate kinase: PANK1 (135176097), PANK2 (135179625), PANK3 (135185140).
- Dephospho-CoA => CoA. ATP + Dephospho-CoA <=> ADP + CoA (R00130, EC 2.7.1.24). Catalysed by phosphopantetheine adenylyltransferase / dephospho-CoA kinase: COASY.
- 3-Aminopropanal => beta-Alanine. 3-Aminopropanal + NAD+ + H2O <=> beta-Alanine + NADH + H+ (R00904, EC 1.2.1.3). Catalysed by aldehyde dehydrogenase (NAD+): 135187309, ALDH3A2 (135187387), ALDH2 (135188933).
- 7,8-Dihydroneopterin 3'-triphosphate => 7,8-Dihydroneopterin. 7,8-Dihydroneopterin 3'-triphosphate + 3 H2O <=> 7,8-Dihydroneopterin + 3 Orthophosphate (R04620, EC 3.1.3.1). Catalysed by alkaline phosphatase: 135186726.
- Vitamin K1 epoxide => Phylloquinone. Phylloquinone + Oxidized dithiothreitol + H2O <=> Vitamin K1 epoxide + Dithiothreitol (R03511, EC 1.17.4.4). Catalysed by vitamin-K-epoxide reductase (warfarin-sensitive): VKORC1L1 (135187494).
- Heme => Heme O. Heme + H2O + trans,trans-Farnesyl diphosphate <=> Heme O + Diphosphate (R07411, EC 2.5.1.141). Catalysed by heme o synthase: 135179371.
- Heme O => Heme A. Heme O + H2O + 2 Acceptor <=> Heme A + 2 Reduced acceptor (R07412, EC 1.17.99.9). Catalysed by heme a synthase: COX15 (135176039).
- GTP => 7,8-Dihydroneopterin 3'-triphosphate. GTP + H2O <=> 7,8-Dihydroneopterin 3'-triphosphate + Formate (R00424, EC 3.5.4.16). Catalysed by GTP cyclohydrolase IA: GCH1 (135176783).
- 7,8-Dihydroneopterin 3'-triphosphate => 6-Pyruvoyltetrahydropterin. 7,8-Dihydroneopterin 3'-triphosphate <=> 6-Pyruvoyltetrahydropterin + Triphosphate (R04286, EC 4.2.3.12). Catalysed by 6-pyruvoyltetrahydropterin/6-carboxytetrahydropterin synthase: PTS (135191066).
- 6-Pyruvoyltetrahydropterin => Tetrahydrobiopterin. Tetrahydrobiopterin + 2 NADP+ <=> 6-Pyruvoyltetrahydropterin + 2 NADPH + 2 H+ (R08208, EC 1.1.1.153). Catalysed by sepiapterin reductase: SPR (135179804).
- 2,3-Epoxymenaquinone => Menaquinone. 2,3-Epoxymenaquinone + Dithiothreitol <=> Menaquinone + Oxidized dithiothreitol + H2O (R09992, EC 1.17.4.4). Catalysed by vitamin-K-epoxide reductase (warfarin-sensitive): VKORC1L1.
- NAD+ => NADP+. ATP + NAD+ <=> ADP + NADP+ (R00104, EC 2.7.1.23). Catalysed by NAD+ kinase: NADK (135190575), NADK2 (135193055).
- Dihydrofolate <=> Folate. Dihydrofolate + NAD+ <=> Folate + NADH + H+ (R02235, EC 1.5.1.3). Catalysed by dihydrofolate reductase: DHFR.
- Folate => Tetrahydrofolate. Tetrahydrofolate + 2 NAD+ <=> Folate + 2 NADH + 2 H+ (R00937, EC 1.5.1.3). Catalysed by dihydrofolate reductase: DHFR.
- Tetrahydrofolate <=> THF-L-glutamate. ATP + Tetrahydrofolate + L-Glutamate <=> ADP + Orthophosphate + THF-L-glutamate (R00942, EC 6.3.2.17). Catalysed by folylpolyglutamate synthase: FPGS.
- Folate => Tetrahydrofolate. Tetrahydrofolate + 2 NADP+ <=> Folate + 2 NADPH + 2 H+ (R00940, EC 1.5.1.3). Catalysed by dihydrofolate reductase: DHFR.
- Dihydrofolate <=> Folate. Dihydrofolate + NADP+ <=> Folate + NADPH + H+ (R02236, EC 1.5.1.3). Catalysed by dihydrofolate reductase: DHFR.
- Enzyme N6-(dihydrolipoyl)lysine <=> Enzyme N6-(lipoyl)lysine. Enzyme N6-(dihydrolipoyl)lysine + NAD+ <=> Enzyme N6-(lipoyl)lysine + NADH + H+ (R07618, EC 1.8.1.4). Catalysed by dihydrolipoyl dehydrogenase: DLD (135174868).
- beta-Carotene => Retinal. beta-Carotene + Oxygen <=> 2 Retinal (R00032, EC 1.13.11.63). Catalysed by beta-carotene 15,15'-dioxygenase: BCO1 (135184336).
- Pyridoxal <=> Pyridoxal phosphate. Pyridoxal phosphate + H2O <=> Pyridoxal + Orthophosphate (R00173, EC 3.1.3.74). Catalysed by pyridoxal phosphatase: PDXP (135181856); pyridoxal phosphate phosphatase PHOSPHO2: PHOSPHO2 (135186044).
- Pyridoxal <=> Pyridoxal phosphate. ATP + Pyridoxal <=> ADP + Pyridoxal phosphate (R00174, EC 2.7.1.35). Catalysed by pyridoxine kinase: PDXK (135180233).
- L-Methionine => S-Adenosyl-L-methionine. Orthophosphate + Diphosphate + S-Adenosyl-L-methionine <=> ATP + L-Methionine + H2O (R00177, EC 2.5.1.6). Catalysed by S-adenosylmethionine synthetase: MAT1A (135176353), MAT2B (135185198), 135192999.
- Nicotinate => Nicotinate D-ribonucleotide. Nicotinate D-ribonucleotide + Diphosphate + ADP + Orthophosphate <=> Nicotinate + 5-Phospho-alpha-D-ribose 1-diphosphate + ATP + H2O + H+ (R01724, EC 6.3.4.21). Catalysed by nicotinate phosphoribosyltransferase: NAPRT (135181329).
- Cob(I)alamin => Cobamide coenzyme. ATP + Cob(I)alamin <=> Triphosphate + Cobamide coenzyme (R01492, EC 2.5.1.17). Catalysed by cob(I)alamin adenosyltransferase: MMAB.
- Pyridoxine <=> Pyridoxine phosphate. ATP + Pyridoxine <=> ADP + Pyridoxine phosphate (R01909, EC 2.7.1.35). Catalysed by pyridoxine kinase: PDXK.
- Pyridoxine <=> Pyridoxine phosphate. Pyridoxine + Orthophosphate <=> Pyridoxine phosphate + H2O (R01911, EC 3.1.3.74). Catalysed by pyridoxal phosphatase: PDXP; pyridoxal phosphate phosphatase PHOSPHO2: PHOSPHO2.
- L-Cysteine => [Enzyme]-S-sulfanylcysteine. [Enzyme]-cysteine + L-Cysteine <=> [Enzyme]-S-sulfanylcysteine + L-Alanine (R07460, EC 2.8.1.7). Catalysed by cysteine desulfurase: NFS1 (135188119).
- Retinol <=> Retinal. Retinol + NADP+ <=> Retinal + NADPH + H+ (R08379, EC 1.1.1.300). Catalysed by short-chain dehydrogenase/reductase 3: DHRS3 (135190630); retinol dehydrogenase 12: 135175561.
- 7,8-Dihydrobiopterin => Tetrahydrobiopterin. Tetrahydrobiopterin + NADP+ <=> 7,8-Dihydrobiopterin + NADPH + H+ (R11765, EC 1.5.1.3). Catalysed by dihydrofolate reductase: DHFR.
- THF-polyglutamate <=> THF-polyglutamate. ATP + THF-polyglutamate(n) + L-Glutamate <=> ADP + Orthophosphate + THF-polyglutamate(n+1) (R04241, EC 6.3.2.17). Catalysed by folylpolyglutamate synthase: FPGS.
- THF-polyglutamate => Tetrahydrofolate. THF-polyglutamate + (n-1) H2O <=> Tetrahydrofolate + (n-1) L-Glutamate (R04242, EC 3.4.19.9). Catalysed by gamma-glutamyl hydrolase: GGH (135189960).

Name of this pathway: Biosynthesis of cofactors - Pogoniulus pusillus (red-fronted tinkerbird)
KEGG pathway ppus01240
Class: Pathway map

[Modules complete in this genome]
- Ubiquinone biosynthesis, eukaryotes, 4-hydroxybenzoate + polyprenyl-PP => ubiquinone (M00128)
- Ascorbate biosynthesis, animals, glucose-1P => ascorbate (M00129)
- Adenine ribonucleotide biosynthesis, IMP => ADP,ATP (M00049)
- Pyrimidine ribonucleotide biosynthesis, UMP => UDP/UTP,CDP/CTP (M00052)
- C1-unit interconversion, eukaryotes (M00141)
- Glutathione biosynthesis, glutamate => glutathione (M00118)
- Heme biosynthesis, animals and fungi, glycine => heme (M00868)
- Tetrahydrobiopterin biosynthesis, GTP => BH4 (M00842)
- Lipoic acid biosynthesis, eukaryotes, octanoyl-ACP => dihydrolipoyl-H (M00882)
- Lipoic acid biosynthesis, animals and bacteria, octanoyl-ACP => dihydrolipoyl-H => dihydrolipoyl-E2 (M00883)
- Molybdenum cofactor biosynthesis, GTP => molybdenum cofactor (M00880)
